One subsystem of m2GEM (ssbio/Alveolar-Macrophage), a genome-scale metabolic model of Homo sapiens: 49 reactions and 31 genes.

- acetoacetyl-CoA + acetyl-CoA + H2O -> CoA + H+ + HMG-CoA in the cytosol. acetyl-CoA:acetoacetyl-CoA C-acetyltransferase (thioester-hydrolysing, carboxymethyl-forming) (EC 2.3.3.10), encoded by HMGCS1. PMID 7913309, 11087424, 11108725, 1358203, 7893153.
- (R)-5-diphosphomevalonate + ATP -> ADP + CO2 + isopentenyl-pPP + Pi in the cytosol. ATP:(R)-5-diphosphomevalonate carboxy-lyase (adding ATP (EC 4.1.1.33), encoded by MVD. PMID 8626466, 11108725, 12121718, 12520181, 12736493, 12913254, 14972328, 15467276, 17180682, 9375384.
- dimethylallyl-PP + isopentenyl-pPP -> geranyl-PP + PPi in the cytosol. Dimethylallyl-diphosphate:isopentenyl-diphosphate dimethylallyltranstransferase (EC 2.5.1.1, 2.5.1.10, 2.5.1.29), encoded by GGPS1 or FDPS. PMID 10026212, 9741684, 16684881, 11108725, 12121718, 17180682, 7295734, 8119922, 8188698.
- geranyl-PP + isopentenyl-pPP -> farnesyl-PP + PPi in the cytosol. Geranyl-diphosphate:isopentenyl-diphosphate geranyltrans-transferase (EC 2.5.1.1, 2.5.1.10, 2.5.1.29), encoded by GGPS1 or FDPS. PMID 10026212, 9741684, 16684881, 11108725, 12121718, 17180682, 7295734, 8119922, 8188698.
- H+ + NADH + O2 + provitamin D3 -> 27alpha-hydroxy-7-dehydrocholesterol + H2O + NAD+ in the cytosol. MAR01531 (EC 1.14.13.15), encoded by CYP27A1. PMID 11254748, 12581873.
- H+ + NADPH + zymosterol -> cholestenol + NADP+ in the cytosol. MAR01570 (EC 1.3.1.72), encoded by DHCR24. PMID 12162789, 9291139, 9638657.
- HMG-CoA -> acetoacetate + acetyl-CoA in the mitochondria. (S)-3-hydroxy-3-methylglutaryl-CoA acetoacetate-lyase (acetyl-CoA-forming) (EC 4.1.3.4), encoded by HMGCL or HMGCLL1. PMID 8440722, 164460.
- acetoacetate + ATP + CoA -> acetoacetyl-CoA + AMP + PPi in the mitochondria. Acetoacetate:CoA ligase (AMP-forming) (EC 6.2.1.16), encoded by AACS. PMID 4073493.
- acetoacetyl-CoA + CoA <-> 2 acetyl-CoA in the peroxisome. acetyl-CoA:acetyl-CoA C-acetyltransferase (EC 2.3.1.9), encoded by ACAT2. PMID 10064897, 10806397, 1121274, 11330060, 15733928, 1679347, 16927236, 17236799, 1735445, 1979337, 3194209, 6131897, 6378901, 7911016, 8241273.
- 2 H+ + HMG-CoA + 2 NADPH -> (R)-mevalonate + CoA + 2 NADP+ in the peroxisome. (R)-Mevalonate:NADP+ oxidoreductase (CoA acylating) (EC 1.1.1.34), encoded by HMGCR. PMID 10698924, 11108725, 12454262, 3745272, 3883347.
- (R)-mevalonate + ATP -> ADP + H+ + (R)-5-phosphomevalonate in the peroxisome. Mevalonate Kinase (ATP) (EC 2.7.1.36), encoded by MVK. PMID 11111079.
- ATP + (R)-5-phosphomevalonate -> ADP + (R)-5-diphosphomevalonate in the peroxisome. Phosphomevalonate Kinase (EC 2.7.4.2), encoded by PMVK. PMID 11111079.
- ATP + (R)-5-diphosphomevalonate -> ADP + CO2 + isopentenyl-pPP + Pi in the peroxisome. Diphosphomevalonate Decarboxylase (EC 4.1.1.33), encoded by MVD. PMID 8188698.
- isopentenyl-pPP + dimethylallyl-PP -> PPi + geranyl-PP in the peroxisome. Dimethylallyltranstransferase (EC 2.5.1.1), encoded by FDPS. PMID 8188698.
- isopentenyl-pPP + geranyl-PP -> PPi + farnesyl-PP in the peroxisome. Geranyltranstransferase (EC 2.5.1.10), encoded by FDPS. PMID 8188698.
- isopentenyl-pPP <-> dimethylallyl-PP in the peroxisome. Isopentenyl-Diphosphate D-Isomerase (EC 5.3.3.2), encoded by IDI1 or IDI2. PMID 11111079.
- HMG-CoA -> acetyl-CoA + acetoacetate in the peroxisome. Hydroxymethylglutaryl Coenzyme A Lyase (EC 4.1.3.4), encoded by HMGCL. PMID 11111079.
- 2 H+ + lanosterol + 3 NADPH + 3 O2 -> 4,4-dimethyl-5alpha-cholesta-8,14,24-trien-3beta-ol + formate + 4 H2O + 3 NADP+ in the cytosol. Cytochrome P450 Lanosterol 14-Alpha-Demethylase (NADP) (EC 1.14.14.1), encoded by CYP4F8. PMID 10405341.
- H+ + NADPH + O2 + lathosterol -> 2 H2O + NADP+ + provitamin D3 in the endoplasmic reticulum. Lathosterol Oxidase (EC 1.3.3.2), encoded by SC5D or CYP7A1. PMID 10344195.
- H+ + NADPH + provitamin D3 -> cholesterol + NADP+ in the endoplasmic reticulum. 7-Dehydrocholesterol Reductase (EC 1.3.1.21), encoded by DHCR7. PMID 15670717.
- H+ + NADPH + 2 farnesyl-PP -> NADP+ + 2 PPi + squalene in the endoplasmic reticulum. Squalene Synthase (EC 2.5.1.21), encoded by FDFT1. PMID 1318747.
- H+ + NADPH + O2 + squalene -> H2O + NADP+ + squalene 2,3-oxide in the endoplasmic reticulum. Squalene Epoxidase, Endoplasmic Reticular (NADP) (EC 1.14.99.7), encoded by SQLE. PMID 1964954.
- squalene 2,3-oxide -> lanosterol in the endoplasmic reticulum. Lanosterol Synthase (EC 5.4.99.7), encoded by LSS. PMID 17925399, 17925400, 18830876, 18830877.
- 2 H+ + 3 NADPH + 3 O2 + lanosterol -> formate + 4 H2O + 3 NADP+ + 4,4-dimethyl-5alpha-cholesta-8,14,24-trien-3beta-ol in the endoplasmic reticulum. Lanosterol, NADPH:Oxygen Oxidoreductase (14-Methyl Cleaving) (EC 1.14.13.70), encoded by CYP51A1. PMID 11969204, 7946524.
- H+ + NADPH + 4,4-dimethyl-5alpha-cholesta-8,14,24-trien-3beta-ol -> NADP+ + 14-demethyllanosterol in the endoplasmic reticulum. C-14 Sterol Reductase (EC 1.3.1.70), encoded by TM7SF2. PMID 11969204, 16784888, 7946524.
- 3 H+ + 3 NADPH + 3 O2 + 14-demethyllanosterol -> 4 H2O + 3 NADP+ + 4alpha-carboxy-4beta-methyl-5alpha-cholesta-8,24-dien-3beta-ol in the endoplasmic reticulum. C-4 Sterol Methyl Oxidase (4, 4-Dimethylzymosterol) (EC 4.2.1.17), encoded by MSMO1.
- NADP+ + 4alpha-carboxy-4beta-methyl-5alpha-cholesta-8,24-dien-3beta-ol -> CO2 + H+ + NADPH + 3-keto-4-methylzymosterol in the endoplasmic reticulum. C-3 Sterol Dehydrogenase (4-Methylzymosterol), encoded by NSDHL. PMID 10710235, 14506130.
- NADP+ + O2 + 3-keto-4-methylzymosterol -> CO2 + H+ + NADPH + Zymosterol Intermediate 2 in the endoplasmic reticulum. C-4 Methyl Sterol Oxidase, encoded by NSDHL.
- H+ + NADPH + Zymosterol Intermediate 2 -> NADP+ + zymosterol in the endoplasmic reticulum. C-3 Sterol Keto Reductase (Zymosterol) (EC 4.2.1.17), encoded by HSD17B4. PMID 12829805.
- zymosterol -> 5alpha-cholesta-7,24-dien-3beta-ol in the endoplasmic reticulum. 3-Beta-Hydroxysteroid-Delta (8), Delta (7)-Isomerase (EC 5.3.3.5), encoded by EBP. PMID 10391219.
- H+ + NADPH + O2 + 5alpha-cholesta-7,24-dien-3beta-ol -> 2 H2O + NADP+ + 7-dehydrodesmosterol in the endoplasmic reticulum. Lathosterol Oxidase (EC 1.3.3.2), encoded by SC5D. PMID 10344195.
- H+ + NADPH + 7-dehydrodesmosterol -> NADP+ + desmosterol in the endoplasmic reticulum. 7-Dehydrocholesterol Reductase (EC 1.3.1.21), encoded by DHCR7. PMID 9465114.
- FADH2 + desmosterol -> cholesterol + FAD in the endoplasmic reticulum. 24-Dehydrocholesterol Reductase [Precursor] (EC 2.3.1.42), encoded by DHCR24. PMID 17984220, 19520779, 19520780.
- H+ + NADPH + desmosterol -> cholesterol + NADP+ in the endoplasmic reticulum. Desmosterol Reductase, encoded by DHCR24. PMID 17015489, 18216769, 6833883, 11229876.
- NADP+ + lathosterol <-> H+ + NADPH + 5alpha-cholesta-7,24-dien-3beta-ol in the endoplasmic reticulum. Lanosterol D24-Reductase (EC 1.3.1.72), encoded by DHCR24. PMID 7946524.
- H+ + NADPH + zymosterol <-> NADP+ + cholestenol in the endoplasmic reticulum. Delta24-Sterol Reductase (EC 1.3.1.72), encoded by DHCR24. PMID 12162789, 9291139, 9638657.
- lathosterol <-> cholestenol in the endoplasmic reticulum. 5Alpha-Cholest-7-En-3Beta-Ol Delta7-Delta8-Isomerase (EC 5.3.3.5), encoded by EBP. PMID 10391219, 12133002, 4475632, 5810070.
- NAD+ + O2 + 3-keto-4-methylzymosterol -> CO2 + H+ + NADH + Zymosterol Intermediate 2 in the endoplasmic reticulum. C-4 Methyl Sterol Oxidase, encoded by MSMO1 or NSDHL.
- 3 H+ + NADP+ + 3-keto-4-methylzymosterol <-> NADPH + 4alpha-methylzymosterol in the endoplasmic reticulum. Hydroxysteroid (17-Beta) Dehydrogenase 7 (EC 1.1.1.270), encoded by HSD17B7. PMID 10544267, 12732193, 12829805.
- NAD+ + 4alpha-carboxy-4beta-methyl-5alpha-cholesta-8,24-dien-3beta-ol -> CO2 + H+ + NADH + 3-keto-4-methylzymosterol in the endoplasmic reticulum. C-3 Sterol Dehydrogenase (4-Methylzymosterol), encoded by NSDHL. PMID 12829805.
- 2 farnesyl-PP -> PPi + presqualene-PP in the endoplasmic reticulum. Farnesyl-Diphosphate:Farnesyl-Diphosphate Farnesyltransferase (EC 2.5.1.21), encoded by FDFT1. PMID 11108725, 1527001, 17180682, 7864626, 8509416.
- H+ + NADPH + presqualene-PP -> NADP+ + PPi + squalene in the endoplasmic reticulum. Presqualene Diphosphate:Farnesyl-Diphosphate Farnesyltransferase (EC 2.5.1.21), encoded by FDFT1. PMID 10449533, 1527001, 7864626, 8509416.
- H+ + NADPH + 4,4-Dimethylcholesta-8(9),14-Dien-3Beta-Ol <-> 4,4-dimethyl-5alpha-cholesta-8-en-3-beta-ol + NADP+ in the cytosol. Delta14-Sterol Reductase (EC 1.3.1.70), encoded by TM7SF2. PMID 11111101.
- H2O + 1-Gamma-Linolenoyl-Cholesterol, Cholesterol-Ester (18:3, Delta 6, 9, 12) -> cholesterol + gamma-linolenate + H+ in the lysosome. Hydrolysis of 1-Gamma-Linolenoyl-Cholesterol, Cholesterol-Ester (18:3, Delta 6, 9, 12) (EC 3.1.1.13), encoded by LIPA or CEL. PMID 377822.
- H2O + 1-Linoleoyl-Cholesterol, Cholesterol-Ester (18:2, Delta 9, 12) -> cholesterol + H+ + linoleate in the lysosome. Hydrolysis of 1-Linoleoyl-Cholesterol, Cholesterol-Ester (18:2, Delta 9, 12) (EC 3.1.1.13), encoded by LIPA or CEL. PMID 377822.
- H2O + 1-Vaccenoyl-Cholesterol, Cholesterol-Ester (18:1, Delta 11) -> cholesterol + cis-vaccenic acid + H+ in the lysosome. Hydrolysis of 1-Vaccenoyl-Cholesterol, Cholesterol-Ester (18:1, Delta 11) (EC 3.1.1.13), encoded by LIPA or CEL. PMID 377822.
- H2O + 1-Timnodnoyl-Cholesterol, Cholesterol-Ester (20:5, Delta 5,8,11,14,17) -> cholesterol + EPA + H+ in the lysosome. Hydrolysis of 1-Timnodnoyl-Cholesterol, Cholesterol-Ester (20:5, Delta 5, 8, 11, 14, 17) (EC 3.1.1.13), encoded by LIPA or CEL. PMID 377822.
- H2O + Cholesteryl Arachidonate, Cholesterol-Ester (20:4, Delta 5,8,11,14) -> arachidonate + cholesterol + H+ in the lysosome. Hydrolysis of Cholesteryl Arachidonate, Cholesterol-Ester (20:4, Delta 5, 8, 11, 14) (EC 3.1.1.13), encoded by LIPA or CEL. PMID 377822.
- H2O + Cholesteryl Docosahexanoate, Cholesterol-Ester (22:6, Delta 4,7,10,13,16,19) -> cholesterol + DHA + H+ in the lysosome. Hydrolysis of Cholesteryl Docosahexanoate, Cholesterol-Ester (22:6, Delta 4, 7, 10, 13, 16, 19) (EC 3.1.1.13), encoded by LIPA or CEL. PMID 377822.

Subsystem: Cholesterol metabolism